One subsystem of No description (dengxiao01/model_contorl), a genome-scale metabolic model of Helicobacter pylori 26695: 6 reactions and 5 genes.
The model file names no subsystems; reactions are grouped by the subsystem or pathway that their identifiers have in BiGG, VMH, KEGG or MetaCyc, so a group may be only a fragment of its pathway.

1. mnxr113110, EC 4.2.1.115
   UDP-N-acetyl-alpha-D-glucosamine ⇌ UDP-2-acetamido-2,6-dideoxy-beta-L-arabino-hex-4-ulose + H2O  (generic compartment 1)
   Genes: pseB;flaA1;HP_0840

2. mnxr113228, EC 2.6.1.92
   UDP-2-acetamido-2,6-dideoxy-beta-L-arabino-hex-4-ulose + L-glutamate ⇌ 2-oxoglutarate + UDP-4-amino-4,6-dideoxy-N-acetyl-beta-L-altrosamine  (generic compartment 1)
   Genes: pseC;HP_0366

3. mnxr113243, EC 2.3.1.-, 2.3.1.202
   acetyl-CoA + UDP-4-amino-4,6-dideoxy-N-acetyl-beta-L-altrosamine ⇌ H(+) + UDP-2,4-diacetamido-2,4,6-trideoxy-beta-L-altrose + CoA  (generic compartment 1)
   Genes: pseH;HP_0327

4. mnxr113236, EC 3.6.1.57
   UDP + H(+) + 2,4-diacetamido-2,4,6-trideoxy-beta-L-altrose ⇌ UDP-2,4-diacetamido-2,4,6-trideoxy-beta-L-altrose + H2O  (generic compartment 1)
   Genes: HP_0326

5. mnxr113242, EC 2.5.1.97
   2,4-diacetamido-2,4,6-trideoxy-beta-L-altrose + phosphoenolpyruvate + H2O ⇌ pseudaminate + phosphate  (generic compartment 1)
   Genes: pseI;HP_0178

6. mnxr113244, EC 2.7.7.81
   CTP + pseudaminate ⇌ diphosphate + CMP-pseudaminate  (generic compartment 1)
   Genes: HP_0326

Genes: pseB;flaA1;HP_0840, pseC;HP_0366, HP_0326, pseI;HP_0178, pseH;HP_0327

Subsystem: Amino sugar and nucleotide sugar metabolism